Cysteine and methionine metabolism in an organism or community that the file does not name
Subsystem of FNEF8-bin_7_model_KBase_model (celawson87/reverseEcology), a genome-scale metabolic model of an organism or community that the file does not name. It holds 11 reactions and 18 genes.
The model file names no subsystems; reactions are grouped by the subsystem or pathway that their identifiers have in BiGG, VMH, KEGG or MetaCyc, so a group may be only a fragment of its pathway.

reaction | equation | compartment | EC | gene rule | PMID
rxn00423_c0: acetyl CoA L serine O acetyltransferase | Acetyl-CoA + L-Serine => CoA + O-Acetyl-L-serine | cytosol_0 | 2.3.1.30 | FNEF8-bin_7.genome.CDS.3533 or FNEF8-bin_7.genome.CDS.3763 | -
rxn00649_c0: O3 acetyl L serine hydrogen sulfide 2 amino 2 carboxyethyltransferase | H2S + O-Acetyl-L-serine => Acetate + L-Cysteine | cytosol_0 | 2.5.1.47, 2.5.1.65 | FNEF8-bin_7.genome.CDS.2624 or FNEF8-bin_7.genome.CDS.3870 or FNEF8-bin_7.genome.CDS.3764 or FNEF8-bin_7.genome.CDS.3333 or FNEF8-bin_7.genome.CDS.3534 | -
rxn05957_c0: O4 succinyl L homoserine hydrogen sulfide S 3 amino 3 carboxypropyltransferase | H2S + O-Succinyl-L-homoserine => Succinate + Homocysteine | cytosol_0 | 2.5.1.-, 2.5.1.48 | FNEF8-bin_7.genome.CDS.2338 or FNEF8-bin_7.genome.CDS.3735 or FNEF8-bin_7.genome.CDS.3751 or FNEF8-bin_7.genome.CDS.2320 or FNEF8-bin_7.genome.CDS.2438 | -
rxn00693_c0: 5-Methyltetrahydrofolate:L-homocysteine S-methyltransferase | Homocysteine + 5-Methyltetrahydrofolate <=> L-Methionine + Tetrahydrofolate | cytosol_0 | 2.1.1.13 | FNEF8-bin_7.genome.CDS.3181 | -
rxn00126_c0: ATP L methionine S adenosyltransferase | H2O + ATP + L-Methionine => Phosphate + PPi + S-Adenosyl-L-methionine + H+ | cytosol_0 | 2.5.1.6 | FNEF8-bin_7.genome.CDS.2521 | -
rxn06077_c0: L-methionine:oxidized-thioredoxin S-oxidoreductase | H2O + L-Methionine + trdox <=> L-Methionine S-oxide + trdrd | cytosol_0 | 1.8.4.13, 1.8.4.14 | FNEF8-bin_7.genome.CDS.2317 | -
rxn06078_c0: O acetyl L homoserine acetate lyase L homocysteine forming | H2S2O3 + O-Acetyl-L-homoserine + trdrd => Acetate + H+ + Sulfite + Homocysteine + trdox | cytosol_0 | - | FNEF8-bin_7.genome.CDS.2338 or FNEF8-bin_7.genome.CDS.3735 or FNEF8-bin_7.genome.CDS.3751 or FNEF8-bin_7.genome.CDS.2320 or FNEF8-bin_7.genome.CDS.2438 | -
rxn00141_c0: S-Adenosyl-L-homocysteine hydrolase | H2O + S-Adenosyl-homocysteine <=> Homocysteine + Adenosine | cytosol_0 | 3.3.1.1 | FNEF8-bin_7.genome.CDS.3791 | -
rxn01303_c0: Acetyl-CoA:L-homoserine O-acetyltransferase | Acetyl-CoA + L-Homoserine => CoA + O-Acetyl-L-homoserine | cytosol_0 | 2.3.1.31 | FNEF8-bin_7.genome.CDS.2505 | -
rxn00952_c0: O acetyl L homoserine hydrogen sulfide S 3 amino 3 carboxypropyltransferase | H2S + O-Acetyl-L-homoserine => Acetate + Homocysteine | cytosol_0 | 2.5.1.49, 4.2.99.10 | FNEF8-bin_7.genome.CDS.3735 or FNEF8-bin_7.genome.CDS.2338 or FNEF8-bin_7.genome.CDS.3751 or FNEF8-bin_7.genome.CDS.2320 or FNEF8-bin_7.genome.CDS.2438 | -
rxn02228_c0: 3-Mercaptolactate:NAD+ oxidoreductase | NAD + 3-Mercaptolactate <=> NADH + H+ + Mercaptopyruvate | cytosol_0 | 1.1.1.27 | FNEF8-bin_7.genome.CDS.2452 | -